phosphatidylglycerol synthesis, chloroplast in Arabidopsis thaliana
Subsystem of Model Exported from COBRA Toolbox (emilpaulitz/PCM), a genome-scale metabolic model of Arabidopsis thaliana. It holds 3 reactions and 3 genes.

1. omega-6 fatty acid desaturase, chloroplastic (FAD6_h14), EC 1.14.19.23
   O2, oxygen [chloroplast] + 2 H+, proton [chloroplast] + 2 Reduced ferredoxin [chloroplast] + [GP0401] PG(18:1(9Z)/16:1(3E)), prokaryotic [chloroplastMembrane] → 2 H2O, water [chloroplast] + 2 Oxidized ferredoxin [chloroplast] + [GP0401] PG(18:2(9Z,12Z)/16:1(3E)), prokaryotic [chloroplastMembrane]
   Genes: AXG93_2278s1000 or AXG93_4492s1380

2. phosphatidylglycerol-phosphate phosphatase (PGPP_h), EC 3.1.3.27
   H2O, water [chloroplast] + [GP0501] PGP(18:1(9Z)/16:0), prokaryotic [chloroplastMembrane] → Orthophosphate [chloroplast] + [GP0401] PG(18:1(9Z)/16:0), prokaryotic [chloroplastMembrane]

3. sn-2 acyl-lipid omega-3 desaturase, chloroplastic (FAD7_8_h17), EC 1.14.19.35
   O2, oxygen [chloroplast] + 2 H+, proton [chloroplast] + 2 Reduced ferredoxin [chloroplast] + [GP0401] PG(18:2(9Z,12Z)/16:1(3E)), prokaryotic [chloroplastMembrane] → 2 H2O, water [chloroplast] + 2 Oxidized ferredoxin [chloroplast] + [GP0401] PG(18:3(9Z,12Z,15Z)/16:1(3E)), prokaryotic [chloroplastMembrane]
   Genes: AXG93_509s1430
   Evidence: PMID 15545277